Glutamate metabolism in an organism or community that the file does not name
Subsystem of ECOR38_model (tsuruubi/ECORMA), a genome-scale metabolic model of an organism or community that the file does not name. It holds 7 reactions and 13 genes.
The model file names no subsystems; reactions are grouped by the subsystem or pathway that their identifiers have in BiGG, VMH, KEGG or MetaCyc, so a group may be only a fragment of its pathway.

- L-Glutamine + H2O => L-Glutamate + Ammonium in the periplasm. Glutaminase (EC 1.4.1.13, 1.4.7.1, 3.5.1.2, 3.5.1.38, 4.3.3.6, 6.3.4.2, 6.3.5.2, 6.3.5.4, 6.3.5.5), encoded by ECOR38_cds_4746.
- ATP + L-Glutamate + Ammonium => ADP + L-Glutamine + H+ + Phosphate in the cytosol. Glutamine synthetase (EC 6.3.1.2), encoded by ECOR38_cds_2437 or ECOR38_cds_4518.
- L-Glutamine + H2O => L-Glutamate + Ammonium in the cytosol. Glutaminase (EC 1.4.1.13, 1.4.7.1, 3.5.1.2, 3.5.1.38, 4.3.3.6, 6.3.4.2, 6.3.5.2, 6.3.5.4, 6.3.5.5), encoded by ECOR38_cds_0208 or ECOR38_cds_2678 or ECOR38_cds_4006.
- L-Glutamate + H+ => 4-Aminobutanoate + CO2 in the cytosol. Glutamate Decarboxylase (EC 4.1.1.15), encoded by ECOR38_cds_5102.
- L-Glutamate + H2O + NAD+ <=> 2-Oxoglutarate + H+ + NADH + Ammonium in the cytosol. Glutamate dehydrogenase  NAD (EC 1.4.1.2, 1.4.1.3, 1.4.1.4), encoded by ECOR38_cds_0262.
- L-Glutamate + H2O + NADP+ <=> 2-Oxoglutarate + H+ + NADPH + Ammonium in the cytosol. Glutamate dehydrogenase (NADP) (EC 1.4.1.13, 1.4.1.3, 1.4.1.4), encoded by ECOR38_cds_0262 or (ECOR38_cds_1144 and ECOR38_cds_1145).
- 2-Oxoglutarate + L-Glutamine + H+ + NADPH => 2 L-Glutamate + NADP+ in the cytosol. Glutamate synthase (NADPH) (EC 1.4.1.13), encoded by ECOR38_cds_2301 or ECOR38_cds_2309 or ECOR38_cds_2898 or (ECOR38_cds_1144 and ECOR38_cds_1145).

Genes: ECOR38_cds_2437, ECOR38_cds_4518, ECOR38_cds_5102, ECOR38_cds_0262, ECOR38_cds_1144, ECOR38_cds_1145, ECOR38_cds_0208, ECOR38_cds_2678, ECOR38_cds_4006, ECOR38_cds_4746, ECOR38_cds_2301, ECOR38_cds_2309, ECOR38_cds_2898